Glycolysis / Gluconeogenesis - Salmonella enterica subsp. enterica serovar Gallinarum/pullorum CDC1983-67
KEGG pathway sega00010
Organism: Salmonella enterica subsp. enterica serovar Gallinarum/pullorum CDC1983-67 (Prokaryotes > Bacteria > Enterobacteria > Salmonella)
Projected from a reference pathway through KEGG orthologs, so not all of it need apply to this organism.
Class: Metabolism > Carbohydrate metabolism

Glycolysis is the process of converting glucose into pyruvate and generating small amounts of ATP (energy) and NADH (reducing power). It is a central pathway that produces important precursor metabolites: six-carbon compounds of glucose-6P and fructose-6P and three-carbon compounds of glycerone-P, glyceraldehyde-3P, glycerate-3P, phosphoenolpyruvate, and pyruvate. Acetyl-CoA, another important precursor metabolite, is produced by oxidative decarboxylation of pyruvate. When the enzyme genes of this pathway are examined in completely sequenced genomes, the reaction steps of three-carbon compounds from glycerone-P to pyruvate form a conserved core module, which is found in almost all organisms and which sometimes contains operon structures in bacterial genomes. Gluconeogenesis is a synthesis pathway of glucose from noncarbohydrate precursors. It is essentially a reversal of glycolysis with minor variations of alternative paths.

Glycolysis (Embden-Meyerhof pathway), glucose => pyruvate (module M00001, complete in this genome):
(1) alpha-D-Glucose => alpha-D-Glucose 6-phosphate. ATP + alpha-D-Glucose <=> ADP + alpha-D-Glucose 6-phosphate (R01786, EC 2.7.1.2). Catalysed by glucokinase: glk (SPUCDC_0475).
(2) alpha-D-Glucose 6-phosphate <=> D-Fructose 6-phosphate (R13199, EC 5.3.1.9). Catalysed by glucose-6-phosphate isomerase: pgi (SPUCDC_4196).
(3) D-Fructose 6-phosphate => D-Fructose 1,6-bisphosphate. ATP + D-Fructose 6-phosphate <=> ADP + D-Fructose 1,6-bisphosphate (R00756, EC 2.7.1.11). Catalysed by 6-phosphofructokinase 1: pfkA (SPUCDC_3588); 6-phosphofructokinase 2: pfkB (SPUCDC_1143).
(4) D-Fructose 1,6-bisphosphate <=> Glycerone phosphate + D-Glyceraldehyde 3-phosphate (R01068, EC 4.1.2.13). Catalysed by fructose-bisphosphate aldolase, class II: fba (SPUCDC_3056); fructose-bisphosphate aldolase, class I: fbaB (SPUCDC_0751).
(5) Glycerone phosphate <=> D-Glyceraldehyde 3-phosphate. D-Glyceraldehyde 3-phosphate <=> Glycerone phosphate (R01015, EC 5.3.1.1). Catalysed by triosephosphate isomerase (TIM): tpiA (SPUCDC_3568).
(6) D-Glyceraldehyde 3-phosphate <=> 3-Phospho-D-glyceroyl phosphate. D-Glyceraldehyde 3-phosphate + Orthophosphate + NAD+ <=> 3-Phospho-D-glyceroyl phosphate + NADH + H+ (R01061, EC 1.2.1.12). Catalysed by glyceraldehyde 3-phosphate dehydrogenase (phosphorylating): gapA (SPUCDC_1094).
(7) 3-Phospho-D-glyceroyl phosphate <=> 3-Phospho-D-glycerate. ATP + 3-Phospho-D-glycerate <=> ADP + 3-Phospho-D-glyceroyl phosphate (R01512, EC 2.7.2.3). Catalysed by phosphoglycerate kinase: pgk (SPUCDC_3057).
(8) 3-Phospho-D-glycerate <=> 2-Phospho-D-glycerate. 2-Phospho-D-glycerate <=> 3-Phospho-D-glycerate (R01518, EC 5.4.2.11, 5.4.2.12). Catalysed by 2,3-bisphosphoglycerate-dependent phosphoglycerate mutase: gpmA (SPUCDC_2190); 2,3-bisphosphoglycerate-independent phosphoglycerate mutase: pmgI (SPUCDC_3846); 2,3-bisphosphoglycerate-dependent phosphoglycerate mutase: gpmB (SPUCDC_4559).
(9) 2-Phospho-D-glycerate <=> Phosphoenolpyruvate. 2-Phospho-D-glycerate <=> Phosphoenolpyruvate + H2O (R00658, EC 4.2.1.11). Catalysed by enolase 1/2/3: eno (SPUCDC_2940).
(10) Phosphoenolpyruvate => Pyruvate. ATP + Pyruvate <=> ADP + Phosphoenolpyruvate (R00200, EC 2.7.1.40). Catalysed by pyruvate kinase: pykF (SPUCDC_1195), pykA (SPUCDC_1758).

Gluconeogenesis, oxaloacetate => fructose-6P (module M00003, complete in this genome):
(1) Oxaloacetate => Phosphoenolpyruvate. ATP + Oxaloacetate <=> ADP + Phosphoenolpyruvate + CO2 (R00341, EC 4.1.1.49). Catalysed by phosphoenolpyruvate carboxykinase (ATP): pckA (SPUCDC_4066).
(2) Phosphoenolpyruvate <=> 2-Phospho-D-glycerate. Reaction R00658 (eno), as in step 9 of module M00001.
(3) 2-Phospho-D-glycerate <=> 3-Phospho-D-glycerate. Reaction R01518 (gpmA, pmgI, gpmB), as in step 8 of module M00001.
(4) 3-Phospho-D-glycerate <=> 3-Phospho-D-glyceroyl phosphate. Reaction R01512 (pgk), as in step 7 of module M00001.
(5) 3-Phospho-D-glyceroyl phosphate <=> D-Glyceraldehyde 3-phosphate. Reaction R01061 (gapA), as in step 6 of module M00001.
(6) D-Glyceraldehyde 3-phosphate <=> Glycerone phosphate. Reaction R01015 (tpiA), as in step 5 of module M00001.
(7) Glycerone phosphate + D-Glyceraldehyde 3-phosphate <=> D-Fructose 1,6-bisphosphate. Reaction R01068 (fba, fbaB), as in step 4 of module M00001.
(8) D-Fructose 1,6-bisphosphate => D-Fructose 6-phosphate. D-Fructose 1,6-bisphosphate + H2O <=> D-Fructose 6-phosphate + Orthophosphate (R00762, EC 3.1.3.11). Catalysed by fructose-1,6-bisphosphatase II: glpX (SPUCDC_3564); fructose-1,6-bisphosphatase I: fbp (SPUCDC_4393).

Pyruvate oxidation, pyruvate => acetyl-CoA (module M00307, complete in this genome):
(1) Pyruvate + Thiamin diphosphate => 2-(alpha-Hydroxyethyl)thiamine diphosphate. Pyruvate + Thiamin diphosphate <=> 2-(alpha-Hydroxyethyl)thiamine diphosphate + CO2 (R00014, EC 1.2.4.1). Catalysed by pyruvate dehydrogenase E1 component: aceE (SPUCDC_0164).
(2) 2-(alpha-Hydroxyethyl)thiamine diphosphate + Enzyme N6-(lipoyl)lysine <=> [Dihydrolipoyllysine-residue acetyltransferase] S-acetyldihydrolipoyllysine + Thiamin diphosphate (R03270, EC 1.2.4.1). Catalysed by pyruvate dehydrogenase E1 component: aceE.
(3) [Dihydrolipoyllysine-residue acetyltransferase] S-acetyldihydrolipoyllysine <=> Acetyl-CoA + Enzyme N6-(dihydrolipoyl)lysine. Acetyl-CoA + Enzyme N6-(dihydrolipoyl)lysine <=> CoA + [Dihydrolipoyllysine-residue acetyltransferase] S-acetyldihydrolipoyllysine (R02569, EC 2.3.1.12). Catalysed by pyruvate dehydrogenase E2 component (dihydrolipoyllysine-residue acetyltransferase): aceF (SPUCDC_0165).
Alternative to steps 1-3: Pyruvate => Acetyl-CoA. Pyruvate + CoA + NAD+ <=> Acetyl-CoA + CO2 + NADH + H+ (R00209, EC 1.2.1.104). Catalysed by pyruvate dehydrogenase E1 component: aceE; dihydrolipoyl dehydrogenase: lpdA (SPUCDC_0166); pyruvate dehydrogenase E2 component (dihydrolipoyllysine-residue acetyltransferase): aceF. Alternatively: 2 Reduced ferredoxin + Acetyl-CoA + CO2 + 2 H+ <=> 2 Oxidized ferredoxin + Pyruvate + CoA (R01196, EC 1.2.7.1). Catalysed by pyruvate-ferredoxin/flavodoxin oxidoreductase: nifJ (SPUCDC_1467). Alternatively: Pyruvate + CoA + Oxidized flavodoxin <=> Acetyl-CoA + CO2 + Reduced flavodoxin (R10866, EC 1.2.8.1). Catalysed by pyruvate-ferredoxin/flavodoxin oxidoreductase: nifJ.
(4) Enzyme N6-(dihydrolipoyl)lysine <=> Enzyme N6-(lipoyl)lysine. Enzyme N6-(dihydrolipoyl)lysine + NAD+ <=> Enzyme N6-(lipoyl)lysine + NADH + H+ (R07618, EC 1.8.1.4). Catalysed by dihydrolipoyl dehydrogenase: lpdA.

Further reactions:
alpha-D-Glucose <=> beta-D-Glucose (R01602, EC 5.1.3.3). Catalysed by aldose 1-epimerase: SPUCDC_3638, galM (SPUCDC_2189).
beta-D-Glucose => beta-D-Glucose 6-phosphate. ATP + beta-D-Glucose <=> ADP + beta-D-Glucose 6-phosphate (R01600, EC 2.7.1.2). Catalysed by glucokinase: glk.
alpha-D-Glucose 6-phosphate <=> beta-D-Glucose 6-phosphate (R02739, EC 5.1.3.15, 5.3.1.9). Catalysed by glucose-6-phosphate 1-epimerase: SPUCDC_1093; glucose-6-phosphate isomerase: pgi.
alpha-D-Glucose 6-phosphate <=> beta-D-Fructose 6-phosphate (R02740, EC 5.3.1.9). Catalysed by glucose-6-phosphate isomerase: pgi.
Acetate => Acetyl-CoA. ATP + Acetate + CoA <=> AMP + Diphosphate + Acetyl-CoA (R00235, EC 6.2.1.1). Catalysed by acetyl-CoA synthetase: acs (SPUCDC_4253).
Acetaldehyde <=> Acetate. Acetaldehyde + NADP+ + H2O <=> Acetate + NADPH + H+ (R00711, EC 1.2.1.-). Catalysed by aldehyde dehydrogenase: aldB (SPUCDC_3871).
Ethanol <=> Acetaldehyde. Ethanol + NADP+ <=> Acetaldehyde + NADPH + H+ (R00746, EC 1.1.1.2). Catalysed by alcohol/geraniol dehydrogenase (NADP+): yjgB (SPUCDC_4448).
Ethanol <=> Acetaldehyde. Ethanol + NAD+ <=> Acetaldehyde + NADH + H+ (R00754, EC 1.1.1.1). Catalysed by alcohol dehydrogenase: SPUCDC_3609; S-(hydroxymethyl)glutathione dehydrogenase / alcohol dehydrogenase: SPUCDC_1442; alcohol dehydrogenase: eutG (SPUCDC_0419); acetaldehyde dehydrogenase / alcohol dehydrogenase: adhE (SPUCDC_1563); alcohol dehydrogenase, propanol-preferring: adhP (SPUCDC_1375).
D-Glucose 1-phosphate => alpha-D-Glucose. D-Glucose 1-phosphate + H2O <=> alpha-D-Glucose + Orthophosphate (R00947, EC 3.1.3.10). Catalysed by glucose-1-phosphatase: SPUCDC_1926; glucose-1-phosphatase: yihX (SPUCDC_3631).
D-Glucose 1-phosphate <=> alpha-D-Glucose 6-phosphate (R00959, EC 5.4.2.2). Catalysed by phosphoglucomutase: pgm (SPUCDC_2251).
D-Glucose => alpha-D-Glucose 6-phosphate. Protein N(pi)-phospho-L-histidine + D-Glucose <=> Protein histidine + alpha-D-Glucose 6-phosphate (R02738, EC 2.7.1.199). Catalysed by sugar PTS system EIIA component: crr (SPUCDC_0448); glucose PTS system EIICB or EIICBA component: ptsG (SPUCDC_1004).
Salicin => Salicin 6-phosphate. Protein N(pi)-phospho-L-histidine + Salicin <=> Protein histidine + Salicin 6-phosphate (R04394, EC 2.7.1.-). Catalysed by sugar PTS system EIIA component: crr.
Salicin 6-phosphate => beta-D-Glucose 6-phosphate. Salicin 6-phosphate + H2O <=> Salicyl alcohol + beta-D-Glucose 6-phosphate (R05134, EC 3.2.1.86). Catalysed by 6-phospho-beta-glucosidase: celF (SPUCDC_1133); 6-phospho-beta-glucosidase: SPUCDC_3771, bglA (SPUCDC_3037).
Arbutin => Arbutin 6-phosphate. Protein N(pi)-phospho-L-histidine + Arbutin <=> Protein histidine + Arbutin 6-phosphate (R05132, EC 2.7.1.-). Catalysed by sugar PTS system EIIA component: crr.
Arbutin 6-phosphate => beta-D-Glucose 6-phosphate. Arbutin 6-phosphate + H2O <=> Hydroquinone + beta-D-Glucose 6-phosphate (R05133, EC 3.2.1.86). Catalysed by 6-phospho-beta-glucosidase: celF; 6-phospho-beta-glucosidase: SPUCDC_3771, bglA.

Modules complete in this genome:
Glycolysis, core module involving three-carbon compounds (M00002)
Gluconeogenesis, oxaloacetate => fructose-6P (M00003)
Glycolysis (Embden-Meyerhof pathway), glucose => pyruvate (M00001)
Pyruvate oxidation, pyruvate => acetyl-CoA (M00307)
